ppGpp biosynthesis in an organism or community that the file does not name
Subsystem of Fischerella-sp-NIES-3754 (paromita98/RECONSTRUCTION-OF-GENOME-SCALE-METABOLIC-MODEL), a genome-scale metabolic model of an organism or community that the file does not name. It holds 16 reactions and 2 genes.

1. ATP:2'-deoxy-5-hydroxymethylcytidine-5'-diphosphate phosphotransferase, EC 2.7.4.6
   ATP + 2'-Deoxy-5-hydroxymethylcytidine-5'-diphosphate <-> ADP + 2'-Deoxy-5-hydroxymethylcytidine-5'-triphosphate  (cytosol)
   Genes: NZ_AP017305_1_3959331_3959777

2. ATP:UDP phosphotransferase, EC 2.7.4.6
   ATP + UDP <-> ADP + UTP  (cytosol)
   Genes: NZ_AP017305_1_3959331_3959777

3. ATP:GDP phosphotransferase, EC 2.7.4.6
   ATP + GDP <-> ADP + GTP  (cytosol)
   Genes: NZ_AP017305_1_3959331_3959777

4. ATP:nucleoside-diphosphate phosphotransferase, EC 2.7.4.6
   ATP + NDP <-> ADP + NTP  (cytosol)
   Genes: NZ_AP017305_1_3959331_3959777

5. ATP:GTP 3'-diphosphotransferase, EC 2.7.6.5
   ATP + GTP -> 2 H+ + AMP + Guanosine 5'-triphosphate,3'-diphosphate  (cytosol)
   Genes: NZ_AP017305_1_3299668_3297440

6. Guanosine 3'-diphosphate 5'-triphosphate 5'-phosphohydrolase, EC 3.6.1.40
   H2O + Guanosine 5'-triphosphate,3'-diphosphate -> Phosphate + H+ + Guanosine 3',5'-bis(diphosphate)  (cytosol)

7. guanosine-3',5'-bis(diphosphate) 3'-diphosphohydrolase, EC 3.1.7.2
   H2O + Guanosine 3',5'-bis(diphosphate) -> PPi + GDP  (cytosol)
   Genes: NZ_AP017305_1_3299668_3297440

8. ATP:CDP phosphotransferase, EC 2.7.4.6
   ATP + CDP <-> ADP + CTP  (cytosol)
   Genes: NZ_AP017305_1_3959331_3959777

9. ATP:IDP phosphotransferase, EC 2.7.4.6
   ATP + IDP <-> ADP + ITP  (cytosol)
   Genes: NZ_AP017305_1_3959331_3959777

10. ATP:dADP phosphotransferase, EC 2.7.4.6
   ATP + dADP <-> ADP + dATP  (cytosol)
   Genes: NZ_AP017305_1_3959331_3959777

11. ATP:dGDP phosphotransferase, EC 2.7.4.6
   ATP + dGDP <-> ADP + dGTP  (cytosol)
   Genes: NZ_AP017305_1_3959331_3959777

12. ATP:dTDP phosphotransferase, EC 2.7.4.6
   ATP + dTDP <-> ADP + TTP  (cytosol)
   Genes: NZ_AP017305_1_3959331_3959777

13. ATP:dCDP phosphotransferase, EC 2.7.4.6
   ATP + dCDP <-> ADP + dCTP  (cytosol)
   Genes: NZ_AP017305_1_3959331_3959777

14. ATP:dUDP phosphotransferase, EC 2.7.4.6
   ATP + dUDP <-> ADP + dUTP  (cytosol)
   Genes: NZ_AP017305_1_3959331_3959777

15. ATP:dIDP phosphotransferase, EC 2.7.4.6
   ATP + dIDP <-> ADP + dITP  (cytosol)
   Genes: NZ_AP017305_1_3959331_3959777

16. GDP diphosphokinase, EC 2.7.6.5
   ATP + GDP -> 2 H+ + AMP + Guanosine 3',5'-bis(diphosphate)  (cytosol)
   Genes: NZ_AP017305_1_3299668_3297440